KBase model GCF_000184705.1: Glyoxylate and dicarboxylate metabolism
Organism: Thermaerobacter marianensis DSM 12885
7 reactions and 7 genes.
The model file names no subsystems; reactions are grouped by the subsystem or pathway that their identifiers have in BiGG, VMH, KEGG or MetaCyc, so a group may be only a fragment of its pathway.

1. (R)-Glycerate:NAD+ oxidoreductase (rxn01280_c0), EC 1.1.1.60
   NAD + Glycerate ⇌ NADH + H+ + Tartronate semialdehyde  (cytosol)
   Genes: TMAR_RS09615

2. (R)-Glycerate:NADP+ oxidoreductase (rxn01281_c0), EC 1.1.1.60
   NADP + Glycerate ⇌ NADPH + H+ + Tartronate semialdehyde  (cytosol)
   Genes: TMAR_RS09615

3. isocitrate glyoxylate-lyase (succinate-forming) (rxn00336_c0), EC 4.1.3.1
   Isocitrate ⇌ Succinate + Glyoxalate  (cytosol)
   Genes: TMAR_RS08885

4. aldehyde dehydrogenase (glyoxylate, NAD) (rxn05734_c0)
   H2O + NAD + Glyoxalate ⇌ NADH + 2 H+ + Oxalate  (cytosol)
   Genes: TMAR_RS09055 and TMAR_RS07695

5. L-Glutamate:ferredoxin oxidoreductase (transaminating) (rxn12822_c0), EC 1.4.7.1
   2 L-Glutamate + 2 Oxidizedferredoxin ⇌ 2-Oxoglutarate + L-Glutamine + 2 H+ + 2 Reducedferredoxin  (cytosol)
   Genes: TMAR_RS03960

6. Formate:NAD+ oxidoreductase (rxn00371_c0), EC 1.17.1.9, 1.2.1.2
   NAD + Formate → NADH + CO2  (cytosol)
   Genes: TMAR_RS07410 or TMAR_RS07415

7. glycolaldehyde:NAD+ oxidoreductase (rxn00979_c0), EC 1.2.1.21
   H2O + NAD + Glycolaldehyde → NADH + 2 H+ + Glycolate  (cytosol)

Genes: TMAR_RS09615, TMAR_RS08885, TMAR_RS09055, TMAR_RS07695, TMAR_RS03960, TMAR_RS07410, TMAR_RS07415